Alternate Carbon Metabolism in Serratia rubidaea
Subsystem of KBase model GCF_001572725.1, a genome-scale metabolic model of Serratia rubidaea. It holds 8 reactions and 7 genes.
The model file names no subsystems; reactions are grouped by the subsystem or pathway that their identifiers have in BiGG, VMH, KEGG or MetaCyc, so a group may be only a fragment of its pathway.

reaction | equation | compartment | EC | gene rule | PMID
Lactose galactohydrolase | H2O + LACT <=> D-Glucose + Galactose | cytosol | 3.2.1.108, 3.2.1.23 | AXX16_RS20615 | -
Amylomaltase (maltohexaose) | Maltose + Maltohexaose <=> D-Glucose + Maltoheptaose | cytosol | 2.4.1.25 | AXX16_RS03850 | -
Maltodextrin phosphorylase (maltoheptaose) | Phosphate + Maltoheptaose <=> Glucose-1-phosphate + Maltohexaose | cytosol | - | AXX16_RS03845 | -
Maltodextrin phosphorylase (maltopentaose) | Phosphate + Maltopentaose <=> Glucose-1-phosphate + Maltotetraose | cytosol | - | AXX16_RS03845 | -
Maltodextrin phosphorylase (maltohexaose) | Phosphate + Maltohexaose <=> Glucose-1-phosphate + Maltopentaose | cytosol | - | AXX16_RS03845 | -
Acetyl-CoA:maltose O-acetyltransferase | Acetyl-CoA + Maltose => CoA + Acetyl-maltose | cytosol | 2.3.1.79 | AXX16_RS04790 | -
D-Mannitol-1-phosphate:NAD+ 5-oxidoreductase | NAD + D-mannitol-1-phosphate <=> NADH + H+ + D-fructose-6-phosphate | cytosol | 1.1.1.17 | AXX16_RS02450 | -
Arbutin 6-phosphate glucohydrolase | H2O + Arbutin-6P <=> D-glucose-6-phosphate + Quinol | cytosol | 3.2.1.86 | AXX16_RS10695 and AXX16_RS00065 | -

Genes: AXX16_RS20615, AXX16_RS03845, AXX16_RS04790, AXX16_RS02450, AXX16_RS10695, AXX16_RS00065, AXX16_RS03850